MD3_refined (SystemsBioinformatics/pub-data): MetaDraft reactions usr-iSFxv_1172
Organism: Lactiplantibacillus plantarum WCFS1
23 reactions and 9 genes.

1. Alpha-ribazole 5-phosphate phosphatase, EC 3.1.3.73
   N1-(5-Phospho-alpha-D-ribosyl)-5,6-dimethylbenzimidazole + H2O -> Phosphate + N1-(alpha-D-ribosyl)-5,6-dimethylbenzimidazole  (cytosol)
   Genes: lp_0205

2. Lactose transport via proton aniport (periplasm)
   H+ [periplasm] + Lactose [cytosol] -> H+ [cytosol] + Lactose [periplasm]

3. Adenosylcobalamin phosphate phosphatase
   Adenosylcobalamin-phosphate [cytosol] + H2O [periplasm] -> Adenosylcobalamin [cytosol] + Phosphate [periplasm]
   Genes: lp_0205

4. D-carnitine outward transport (H+ antiport)
   D-Carnitine [periplasm] + H+ [periplasm] <-> D-Carnitine [cytosol] + H+ [cytosol]
   Genes: lp_3392

5. L-carnitine outward transport (H+ antiport)
   L-Carnitine [periplasm] + H+ [periplasm] <-> L-Carnitine [cytosol] + H+ [cytosol]

6. L-proline reversible transport via proton symport (periplasm)
   H+ [periplasm] + L-Proline [periplasm] <-> H+ [cytosol] + L-Proline [cytosol]

7. Flavodoxin reductase (NADPH), EC 1.19.1.1
   Flavodoxin (oxidized) - obsolete + H+ + NADPH -> Flavodoxin (reduced) - obsolete + NADP+  (cytosol)
   Genes: lp_1477

8. Melibiose transport in via antiport (periplasm)
   H+ [periplasm] + Melibiose [cytosol] -> H+ [cytosol] + Melibiose [periplasm]
   Genes: lp_3082

9. Glycine betaine transport via proton symport (periplasm)
   Glycine betaine [periplasm] + H+ [periplasm] <-> Glycine betaine [cytosol] + H+ [cytosol]

10. Glycine betaine transport via proton symport (periplasm)
   Glycine betaine [periplasm] + H+ [periplasm] -> Glycine betaine [cytosol] + H+ [cytosol]

11. L-arabinose transport via proton antiport (periplasm)
   L-Arabinose [cytosol] + H+ [periplasm] -> L-Arabinose [periplasm] + H+ [cytosol]
   Genes: lp_3082

12. D Galactosamine transport via PEPPyr  periplasm
   D Galactosamine [periplasm] + Phosphoenolpyruvate [cytosol] -> D Galactosamine 6 phosphate [cytosol] + Pyruvate [cytosol]
   Genes: lp_0586 and lp_2648 and lp_2649

13. Pyruvate flavodoxin oxidoreductase, EC 1.2.7.-, 1.2.7.1
   CoA + Flavodoxin (oxidized) - obsolete + H+ + Pyruvate -> Acetyl-CoA + CO2 + Flavodoxin (reduced) - obsolete  (cytosol)

14. Pyruvate synthase
   CoA + 2 Flavodoxin semi oxidized + Pyruvate <-> Acetyl-CoA + CO2 + 2 Flavodoxin reduced + H+  (cytosol)

15. Ribonucleoside-triphosphate reductase (GTP) (flavodoxin)
   2 Flavodoxin reduced + GTP + 2 H+ -> DGTP + 2 Flavodoxin semi oxidized + H2O  (cytosol)

16. Flavodoxin reductase (NADPH)
   2 Flavodoxin semi oxidized + NADPH -> 2 Flavodoxin reduced + H+ + NADP+  (cytosol)

17. Ribonucleoside-triphosphate reductase (UTP) (flavodoxin)
   2 Flavodoxin reduced + 2 H+ + UTP -> DUTP + 2 Flavodoxin semi oxidized + H2O  (cytosol)
   Genes: lp_2931

18. Ribonucleoside-triphosphate reductase (ATP) (flavodoxin)
   ATP + 2 Flavodoxin reduced + 2 H+ -> DATP + 2 Flavodoxin semi oxidized + H2O  (cytosol)

19. Ribonucleoside-triphosphate reductase (CTP) (flavodoxin)
   CTP + 2 Flavodoxin reduced + 2 H+ -> DCTP + 2 Flavodoxin semi oxidized + H2O  (cytosol)

20. 2C-methyl-D-erythritol 2,4 cyclodiphosphate dehydratase
   2-C-methyl-D-erythritol 2,4-cyclodiphosphate + 2 Flavodoxin reduced + H+ -> 2 Flavodoxin semi oxidized + 1-hydroxy-2-methyl-2-(E)-butenyl 4-diphosphate + H2O  (cytosol)

21. D-arabinose transport via proton antiport (periplasm)
   D Arabinose [cytosol] + H+ [periplasm] -> D Arabinose [periplasm] + H+ [cytosol]
   Genes: lp_3082

22. N-Acetyl-D-galactosamine transport via PEP:Pyr PTS  (periplasm)
   N-Acetyl-D-galactosamine [periplasm] + Phosphoenolpyruvate [cytosol] -> N Acetyl D galactosamine 6 phosphate [cytosol] + Pyruvate [cytosol]
   Genes: lp_0586 and lp_2650

23. Cronobetaine outward transport (H+ antiport)
   Crotonobetaine [periplasm] + H+ [periplasm] <-> Crotonobetaine [cytosol] + H+ [cytosol]